Pathway: Terpenoid backbone biosynthesis - Acinetobacter baumannii AbH12O-A2
KEGG pathway abk00900
Organism: Acinetobacter baumannii AbH12O-A2 (Prokaryotes > Bacteria > other Gammaproteobacteria > Acinetobacter)
Genes are placed on KEGG's reference pathway by orthology. The organism may not use every step.
Class: Metabolism > Metabolism of terpenoids and polyketides

[C5 isoprenoid biosynthesis, non-mevalonate pathway (module M00096, partly present)]
Step 1: D-Glyceraldehyde 3-phosphate + Pyruvate <=> 1-Deoxy-D-xylulose 5-phosphate. Pyruvate + D-Glyceraldehyde 3-phosphate <=> 1-Deoxy-D-xylulose 5-phosphate + CO2 (R05636, EC 2.2.1.7). Catalysed by 1-deoxy-D-xylulose-5-phosphate synthase: LX00_16685.
Step 2: 1-Deoxy-D-xylulose 5-phosphate => 2-C-Methyl-D-erythritol 4-phosphate. 2-C-Methyl-D-erythritol 4-phosphate + NADP+ <=> 1-Deoxy-D-xylulose 5-phosphate + NADPH + H+ (R05688, EC 1.1.1.267). Catalysed by 1-deoxy-D-xylulose-5-phosphate reductoisomerase: LX00_10850.
Step 3: 2-C-Methyl-D-erythritol 4-phosphate => 4-(Cytidine 5'-diphospho)-2-C-methyl-D-erythritol. 2-C-Methyl-D-erythritol 4-phosphate + CTP <=> 4-(Cytidine 5'-diphospho)-2-C-methyl-D-erythritol + Diphosphate (R05633, EC 2.7.7.60). Catalysed by 2-C-methyl-D-erythritol 4-phosphate cytidylyltransferase: LX00_10140.
Step 4: 4-(Cytidine 5'-diphospho)-2-C-methyl-D-erythritol => 2-Phospho-4-(cytidine 5'-diphospho)-2-C-methyl-D-erythritol. 4-(Cytidine 5'-diphospho)-2-C-methyl-D-erythritol + ATP <=> 2-Phospho-4-(cytidine 5'-diphospho)-2-C-methyl-D-erythritol + ADP (R05634, EC 2.7.1.148). Catalysed by 4-diphosphocytidyl-2-C-methyl-D-erythritol kinase: LX00_03890.
Step 5: 2-Phospho-4-(cytidine 5'-diphospho)-2-C-methyl-D-erythritol => 2-C-Methyl-D-erythritol 2,4-cyclodiphosphate. 2-Phospho-4-(cytidine 5'-diphospho)-2-C-methyl-D-erythritol <=> 2-C-Methyl-D-erythritol 2,4-cyclodiphosphate + CMP (R05637, EC 4.6.1.12). Catalysed by 2-C-methyl-D-erythritol 2,4-cyclodiphosphate synthase: ispF (LX00_10905).
Step 6: 2-C-Methyl-D-erythritol 2,4-cyclodiphosphate => 1-Hydroxy-2-methyl-2-butenyl 4-diphosphate. 2-C-Methyl-D-erythritol 2,4-cyclodiphosphate + 2 Reduced ferredoxin <=> 1-Hydroxy-2-methyl-2-butenyl 4-diphosphate + H2O + 2 Oxidized ferredoxin (R08689, EC 1.17.7.1). Catalysed by (E)-4-hydroxy-3-methylbut-2-enyl-diphosphate synthase: LX00_02600. Alternatively: 1-Hydroxy-2-methyl-2-butenyl 4-diphosphate + H2O + Oxidized flavodoxin <=> 2-C-Methyl-D-erythritol 2,4-cyclodiphosphate + Reduced flavodoxin (R10859, EC 1.17.7.3). Catalysed by (E)-4-hydroxy-3-methylbut-2-enyl-diphosphate synthase: LX00_02600.
Step 7: 1-Hydroxy-2-methyl-2-butenyl 4-diphosphate => Isopentenyl diphosphate. 1-Hydroxy-2-methyl-2-butenyl 4-diphosphate + 2 Reduced ferredoxin + 2 H+ <=> Isopentenyl diphosphate + 2 Oxidized ferredoxin + H2O (R05884, EC 1.17.7.4). Catalysed by 4-hydroxy-3-methylbut-2-en-1-yl diphosphate reductase: ispH (LX00_17025).
Step 8: Isopentenyl diphosphate <=> Dimethylallyl diphosphate. Reaction R01123. No gene is listed for this step.

[Further reactions]
Acetyl-CoA <=> Acetoacetyl-CoA. 2 Acetyl-CoA <=> CoA + Acetoacetyl-CoA (R00238, EC 2.3.1.9). Catalysed by acetyl-CoA C-acetyltransferase: LX00_15535, LX00_15580, LX00_08790, LX00_11170.
1-Hydroxy-2-methyl-2-butenyl 4-diphosphate => Dimethylallyl diphosphate. Dimethylallyl diphosphate + 2 Oxidized ferredoxin + H2O <=> 1-Hydroxy-2-methyl-2-butenyl 4-diphosphate + 2 Reduced ferredoxin + 2 H+ (R08210, EC 1.17.7.4). Catalysed by 4-hydroxy-3-methylbut-2-en-1-yl diphosphate reductase: ispH.
trans,trans-Farnesyl diphosphate => di-trans,poly-cis-Undecaprenyl diphosphate. trans,trans-Farnesyl diphosphate + 8 Isopentenyl diphosphate <=> di-trans,poly-cis-Undecaprenyl diphosphate + 8 Diphosphate (R06447, EC 2.5.1.31). Catalysed by undecaprenyl diphosphate synthase: LX00_10860.
trans,trans-Farnesyl diphosphate => all-trans-Octaprenyl diphosphate. trans,trans-Farnesyl diphosphate + 5 Isopentenyl diphosphate <=> all-trans-Octaprenyl diphosphate + 5 Diphosphate (R09248, EC 2.5.1.90). Catalysed by octaprenyl-diphosphate synthase: LX00_14660.
